A KEGG organism pathway
Organism: Streptomyces sp. 11-1-2 (Prokaryotes > Bacteria > Actinomycetota > Streptomyces)
The steps and any description are KEGG's general ones. This genome's genes are matched to them by orthology.
Only part of this genome's gene assignments is listed here.

Reactions
2,5-Dichloro-carboxymethylenebut-2-en-4-olide => 2,5-Dichloro-4-oxohex-2-enedioate. 2,5-Dichloro-carboxymethylenebut-2-en-4-olide + H2O <=> 2,5-Dichloro-4-oxohex-2-enedioate (R06835, EC 3.1.1.45). Catalysed by carboxymethylenebutenolidase: CGL27_03715.
Chloroacetic acid => Glycolate. Chloroacetic acid + H2O <=> Glycolate + Hydrochloric acid (R05287, EC 3.8.1.2). Catalysed by 2-haloacid dehalogenase: CGL27_17200.
cis-2-Chloro-4-carboxymethylenebut-2-en-1,4-olide => 2-Chloromaleylacetate. cis-2-Chloro-4-carboxymethylenebut-2-en-1,4-olide + H2O <=> 2-Chloromaleylacetate (R05511, EC 3.1.1.45). Catalysed by carboxymethylenebutenolidase: CGL27_03715.
trans-4-Carboxymethylenebut-2-en-4-olide => 2-Maleylacetate. trans-4-Carboxymethylenebut-2-en-4-olide + H2O <=> 2-Maleylacetate (R06838, EC 3.1.1.45). Catalysed by carboxymethylenebutenolidase: CGL27_03715.
cis-4-Carboxymethylenebut-2-en-4-olide => 2-Maleylacetate. cis-4-Carboxymethylenebut-2-en-4-olide + H2O <=> 2-Maleylacetate (R03893, EC 3.1.1.45). Catalysed by carboxymethylenebutenolidase: CGL27_03715.
Protoanemonin => cis-Acetylacrylate. Protoanemonin + H2O <=> cis-Acetylacrylate (R05510, EC 3.1.1.45). Catalysed by carboxymethylenebutenolidase: CGL27_03715.
2,3,5-Trichlorodienelactone => 2,3,5-Trichloromaleylacetate. 2,3,5-Trichlorodienelactone + H2O <=> 2,3,5-Trichloromaleylacetate (R09136, EC 3.1.1.45). Catalysed by carboxymethylenebutenolidase: CGL27_03715.

Name of this pathway: Chlorocyclohexane and chlorobenzene degradation - Streptomyces sp. 11-1-2
KEGG pathway strq00361
Class: Metabolism > Xenobiotics biodegradation and metabolism
